SRR9205715.asm1 (Gibbons-Lab/2021_microbiome_course_data): Murein Recycling
Organism: an organism or community that the file does not name
35 reactions and 17 genes.
The model file names no subsystems; reactions are grouped by the subsystem or pathway that their identifiers have in BiGG, VMH, KEGG or MetaCyc, so a group may be only a fragment of its pathway.

reaction | equation | compartment | EC | gene rule | PMID
D-alanine-D-alanine dipeptidase | D-Alanyl-D-alanine + H2O => 2 D-Alanine | cytosol | 3.4.13.22 | k141_155_356 | -
L-alanyl-gamma-glutamate epimerase | L-alanine-D-glutamate <=> L-alanine-L-glutamate | cytosol | 5.1.1.20 | - | -
L-alanyl-gamma-L-glutamate peptidase | L-alanine-L-glutamate + H2O => L-Alanine + L-Glutamate | cytosol | 3.4.13.18 | k141_102_113 or k141_151_118 | -
Murein D,D-endopeptidase (murein3px4p) (periplasm) | H2O + Two disacharide linked murein units, tripeptide crosslinked tetrapeptide (A2pm->D-ala) (middle of chain) => Two linked disacharide tetrapeptide and tripeptide murein units (uncrosslinked, middle of chain) | periplasm | - | k141_102_130 or k141_131_204 or k141_62_55 | -
Murein lytic transglycosylase (murein4p3p) (periplasm) | Two linked disacharide tetrapeptide and tripeptide murein units (uncrosslinked, middle of chain) => N-Acetyl-D-glucosamine(anhydrous)N-Acetylmuramyl-tripeptide + N-Acetyl-D-glucosamine(anhydrous)N-Acetylmuramyl-tetrapeptide | periplasm | - | k141_102_127 or k141_127_57 or k141_67_59 | -
N-Acetyl-D-glucosamine(anhydrous)N-Acetylmuramyl-tripeptide amidase (periplasm) | N-Acetyl-D-glucosamine(anhydrous)N-Acetylmuramyl-tripeptide + H2O => L-alanine-D-glutamate-meso-2,6-diaminoheptanedioate + N-Acetyl-D-glucosamine(anhydrous)N-Acetylmuramic acid | periplasm | - | k141_134_183 | -
GlcNAc-anhMurNAc transport in via proton symport (periplasm) | N-Acetyl-D-glucosamine(anhydrous)N-Acetylmuramic acid [periplasm] + H+ [periplasm] => N-Acetyl-D-glucosamine(anhydrous)N-Acetylmuramic acid [cytosol] + H+ [cytosol] | several | - | k141_155_270 | -
N-Acetyl-D-glucosamine(anhydrous)N-Acetylmuramyl beta -1,4-N-acetylglucosaminidase | N-Acetyl-D-glucosamine(anhydrous)N-Acetylmuramic acid + H2O => N-Acetyl-D-glucosamine + 1,6-anhydrous-N-Acetylmuramate | cytosol | - | k141_149_21 or k141_155_222 | -
N-acetylglucosamine kinase | N-Acetyl-D-glucosamine + ATP => N-Acetyl-D-glucosamine 6-phosphate + ADP + H+ | cytosol | 2.7.1.59 | - | -
1,6-anhydrous-N-Acetylmuramate kinase | 1,6-anhydrous-N-Acetylmuramate + ATP + H2O => N-acetylmuramate 6-phosphate + ADP + H+ | cytosol | - | - | -
GlcNAc-anhMurNAc tripeptide transport in via proton symport (periplasm) | N-Acetyl-D-glucosamine(anhydrous)N-Acetylmuramyl-tripeptide [periplasm] + H+ [periplasm] => N-Acetyl-D-glucosamine(anhydrous)N-Acetylmuramyl-tripeptide [cytosol] + H+ [cytosol] | several | - | k141_155_270 | -
N-Acetyl-D-glucosamine(anhydrous)N-Acetylmuramyl-tripeptide amidase | N-Acetyl-D-glucosamine(anhydrous)N-Acetylmuramyl-tripeptide + H2O => L-alanine-D-glutamate-meso-2,6-diaminoheptanedioate + N-Acetyl-D-glucosamine(anhydrous)N-Acetylmuramic acid | cytosol | - | k141_134_183 | -
UDP-N-acetylmuramate:L-alanyl-gamma-D-glutamyl-meso-diaminopimelate ligase | L-alanine-D-glutamate-meso-2,6-diaminoheptanedioate + ATP + UDP-N-acetylmuramate => ADP + H+ + Phosphate + UDP-N-acetylmuramoyl-L-alanyl-D-gamma-glutamyl-meso-2,6-diaminopimelate | cytosol | - | k141_155_105 | -
N-Acetyl-D-glucosamine(anhydrous)N-Acetylmuramyl-tripeptide beta -1,4-N-acetylglucosaminidase | N-Acetyl-D-glucosamine(anhydrous)N-Acetylmuramyl-tripeptide + H2O => N-Acetyl-D-glucosamine + 1,6-anhydrous-N-Acetylmuramyl-tripeptide | cytosol | - | k141_149_21 or k141_155_222 | -
Anhydrous-N-Acetylmuramyl-tripeptide amidase | 1,6-anhydrous-N-Acetylmuramyl-tripeptide + H2O => L-alanine-D-glutamate-meso-2,6-diaminoheptanedioate + 1,6-anhydrous-N-Acetylmuramate | cytosol | - | k141_134_183 | -
N-Acetyl-D-glucosamine(anhydrous)N-Acetylmuramyl-tetrapeptide amidase (periplasm) | N-Acetyl-D-glucosamine(anhydrous)N-Acetylmuramyl-tetrapeptide + H2O => L-alanine-D-glutamate-meso-2,6-diaminoheptanedioate-D-alanine + N-Acetyl-D-glucosamine(anhydrous)N-Acetylmuramic acid | periplasm | - | k141_134_183 | -
Tetrapeptide L,D-carboxypeptidase (periplasm) | L-alanine-D-glutamate-meso-2,6-diaminoheptanedioate-D-alanine + H2O => L-alanine-D-glutamate-meso-2,6-diaminoheptanedioate + D-Alanine | periplasm | - | k141_62_55 | -
N-Acetyl-D-glucosamine(anhydrous)N-Acetylmuramyl-tetrapeptide L,D-carboxypeptidase (periplasmic) | N-Acetyl-D-glucosamine(anhydrous)N-Acetylmuramyl-tetrapeptide + H2O => D-Alanine + N-Acetyl-D-glucosamine(anhydrous)N-Acetylmuramyl-tripeptide | periplasm | - | k141_62_55 | -
GlcNAc-anhMurNAc tetrapeptide transport in via proton symport (periplasm) | N-Acetyl-D-glucosamine(anhydrous)N-Acetylmuramyl-tetrapeptide [periplasm] + H+ [periplasm] => N-Acetyl-D-glucosamine(anhydrous)N-Acetylmuramyl-tetrapeptide [cytosol] + H+ [cytosol] | several | - | k141_155_270 | -
N-Acetyl-D-glucosamine(anhydrous)N-Acetylmuramyl-tetrapeptide amidase | N-Acetyl-D-glucosamine(anhydrous)N-Acetylmuramyl-tetrapeptide + H2O => L-alanine-D-glutamate-meso-2,6-diaminoheptanedioate-D-alanine + N-Acetyl-D-glucosamine(anhydrous)N-Acetylmuramic acid | cytosol | - | k141_134_183 | -
Tetrapeptide L,D-carboxypeptidase | L-alanine-D-glutamate-meso-2,6-diaminoheptanedioate-D-alanine + H2O => L-alanine-D-glutamate-meso-2,6-diaminoheptanedioate + D-Alanine | cytosol | - | k141_131_98 | -
UDP-N-acetylmuramate:L-alanyl-gamma-D-glutamyl-meso-diaminopimelate-D-alanine ligase | L-alanine-D-glutamate-meso-2,6-diaminoheptanedioate-D-alanine + ATP + UDP-N-acetylmuramate => ADP + H+ + Phosphate + UDP-N-acetylmuramoyl-L-alanyl-D-gamma-glutamyl-meso-2,6-diaminopimelate-D-alanine | cytosol | - | k141_155_105 | -
UDP-N-acetylmuramoyl-L-alanyl-D-gamma-glutamyl-meso-2,6-diaminopimelate-D-alanine L,D-carboxypeptidase | H2O + UDP-N-acetylmuramoyl-L-alanyl-D-gamma-glutamyl-meso-2,6-diaminopimelate-D-alanine => D-Alanine + UDP-N-acetylmuramoyl-L-alanyl-D-gamma-glutamyl-meso-2,6-diaminopimelate | cytosol | - | k141_131_98 | -
N-Acetyl-D-glucosamine(anhydrous)N-Acetylmuramyl-tetrapeptide L,D-carboxypeptidase | N-Acetyl-D-glucosamine(anhydrous)N-Acetylmuramyl-tetrapeptide + H2O => D-Alanine + N-Acetyl-D-glucosamine(anhydrous)N-Acetylmuramyl-tripeptide | cytosol | - | k141_131_98 | -
N-Acetyl-D-glucosamine(anhydrous)N-Acetylmuramyl-tetrapeptide beta -1,4-N-acetylglucosaminidase | N-Acetyl-D-glucosamine(anhydrous)N-Acetylmuramyl-tetrapeptide + H2O => N-Acetyl-D-glucosamine + 1,6-anhydrous-N-Acetylmuramyl-tetrapeptide | cytosol | - | k141_149_21 or k141_155_222 | -
Anhydrous-N-Acetylmuramyl-tetrapeptide amidase | 1,6-anhydrous-N-Acetylmuramyl-tetrapeptide + H2O => L-alanine-D-glutamate-meso-2,6-diaminoheptanedioate-D-alanine + 1,6-anhydrous-N-Acetylmuramate | cytosol | - | k141_134_183 | -
Anhydrous-N-Acetylmuramyl-tetrapeptide L,D-carboxypeptidase | 1,6-anhydrous-N-Acetylmuramyl-tetrapeptide + H2O => D-Alanine + 1,6-anhydrous-N-Acetylmuramyl-tripeptide | cytosol | - | k141_131_98 | -
Murein D,D-endopeptidase (murein5px4p) (periplasm) | H2O + Two disacharide linked murein units, pentapeptide crosslinked tetrapeptide (A2pm->D-ala) (middle of chain) => Two linked disacharide pentapeptide and tetrapeptide murein units (uncrosslinked, middle of chain) | periplasm | - | k141_102_130 or k141_131_204 or k141_62_55 | -
Murein D,D-endopeptidase (murein4px4px4p) (periplasm) | H2O + Three disacharide linked murein units (tetrapeptide crosslinked tetrapeptide (A2pm->D-ala) & tetrapeptide corsslinked tetrapeptide (A2pm->D-ala)) (middle of chain) => Three disacharide linked murein units (tetrapeptide crosslinked tetrapeptide (A2pm->D-ala), one uncrosslinked tetrapaptide) (middle of chain) | periplasm | - | k141_102_130 or k141_131_204 or k141_62_55 | -
Murein lytic transglycosylase (murein4px4p4p) (periplasm) | Three disacharide linked murein units (tetrapeptide crosslinked tetrapeptide (A2pm->D-ala), one uncrosslinked tetrapaptide) (middle of chain) => N-Acetyl-D-glucosamine(anhydrous)N-Acetylmuramyl-tetrapeptide + Two disacharide linked murein units, tetrapeptide corsslinked tetrapeptide (A2pm->D-ala) (middle of chain) | periplasm | - | k141_102_127 or k141_127_57 or k141_67_59 | -
Murein D,D-endopeptidase (murein4px4p) (periplasm) | H2O + Two disacharide linked murein units, tetrapeptide corsslinked tetrapeptide (A2pm->D-ala) (middle of chain) => Two linked disacharide tetrapeptide murein units (uncrosslinked, middle of chain) | periplasm | - | k141_102_130 or k141_131_204 or k141_62_55 | -
Murein lytic transglycosylase (murein4p4p) (periplasm) | Two linked disacharide tetrapeptide murein units (uncrosslinked, middle of chain) => 2 N-Acetyl-D-glucosamine(anhydrous)N-Acetylmuramyl-tetrapeptide | periplasm | - | k141_102_127 or k141_127_57 or k141_67_59 | -
Murein L,D-endopeptidase (murein3px3p) (periplasm) | H2O + Two disacharide linked murein units, tripeptide crosslinked tripeptide (A2pm->A2pm) (middle of chain) => Two linked disacharide tripeptide murein units (uncrosslinked, middle of chain) | periplasm | - | k141_102_130 or k141_114_76 or k141_155_177 | -
Murein lytic transglycosylase (murein3p3p) (periplasm) | Two linked disacharide tripeptide murein units (uncrosslinked, middle of chain) => 2 N-Acetyl-D-glucosamine(anhydrous)N-Acetylmuramyl-tripeptide | periplasm | - | k141_102_127 or k141_127_57 or k141_67_59 | -
Murein L,D-endopeptidase (murein5px3p) (periplasm) | H2O + Two disacharide linked murein units, pentapeptide corsslinked tripeptide (A2pm->A2pm) (middle of chain) => Two linked disacharide pentapeptide and tripeptide murein units (uncrosslinked, middle of chain) | periplasm | - | k141_102_130 or k141_114_76 or k141_155_177 | -

Genes: k141_131_98, k141_62_55, k141_134_183, k141_149_21, k141_155_222, k141_155_270, k141_155_356, k141_102_113, k141_151_118, k141_102_130, k141_131_204, k141_114_76, k141_155_177, k141_102_127, k141_127_57, k141_67_59, k141_155_105